superpathway of acetyl-CoA biosynthesis in Coccomyxa subellipsoidea
Subsystem of Coccomyxa_subellipsoidea_C-169_SEED_model (dengxiao01/model_contorl), a genome-scale metabolic model of Coccomyxa subellipsoidea. It holds 5 reactions and 4 genes.
The model file names no subsystems; reactions are grouped by the subsystem or pathway that their identifiers have in BiGG, VMH, KEGG or MetaCyc, so a group may be only a fragment of its pathway.

1. RXN0-1132, EC 1.8.1.4
   NAD + Pyruvate-dehydrogenase-dihydrolipoate ⇌ NADH + H+ + Pyruvate-dehydrogenase-lipoate  (nucleus_0)
   Genes: 35270

2. dihydrolipoyl acetyltransferase d0, EC 2.3.1.12
   CoA + Pyruvate-dehydrogenase-acetylDHlipoyl → Acetyl-CoA + Pyruvate-dehydrogenase-dihydrolipoate  (stroma_0)
   Genes: 31081 or 26915 or 23293

3. RXN0-1132, EC 1.8.1.4
   NAD + Pyruvate-dehydrogenase-dihydrolipoate ⇌ NADH + H+ + Pyruvate-dehydrogenase-lipoate  (stroma_0)
   Genes: 35270

4. dihydrolipoyl acetyltransferase m0, EC 2.3.1.12
   CoA + Pyruvate-dehydrogenase-acetylDHlipoyl → Acetyl-CoA + Pyruvate-dehydrogenase-dihydrolipoate  (mitochondria_0)
   Genes: 31081 or 26915 or 23293

5. RXN0-1132, EC 1.8.1.4
   NAD + Pyruvate-dehydrogenase-dihydrolipoate ⇌ NADH + H+ + Pyruvate-dehydrogenase-lipoate  (mitochondria_0)
   Genes: 35270

Genes: 35270, 31081, 26915, 23293